Path2Models BMID000000142607: Isoquinoline alkaloid biosynthesis
Organism: Bifidobacterium breve (strain NCIMB 8807 / UCC2003)
2 reactions and 2 genes.
The model assigns no subsystems; reactions are grouped by the KEGG pathway of their KEGG reaction, so a group may be only a fragment of its pathway. Arrows are two-way because the pipeline did not curate directions.

- 2-oxoglutarate + L-tyrosine zwitterion <=> 3-(4-hydroxyphenyl)pyruvate + L-glutamate in the intracellular. L-tyrosine:2-oxoglutarate aminotransferase (EC 2.6.1.1, 2.6.1.5, 2.6.1.57, 2.6.1.9), encoded by Bbr_0988 or Bbr_1284.
- H(+) + H2O + dioxygen + L-tyrosine zwitterion <=> H(+) + NH4(+) + 3-(4-hydroxyphenyl)pyruvate + hydrogen peroxide in the intracellular. L-Tyrosine:oxygen oxidoreductase (deaminating) (EC 1.4.3.2), encoded by Bbr_0988 or Bbr_1284.